One subsystem of bin17.mdl (vicru93/Community-scale-metabolic-modelling-in-AD), a genome-scale metabolic model of an organism or community that the file does not name: 35 reactions and 32 genes.
The model file names no subsystems; reactions are grouped by the subsystem or pathway that their identifiers have in BiGG, VMH, KEGG or MetaCyc, so a group may be only a fragment of its pathway.

- (R)-3-Hydroxyoctanoyl-[acyl-carrier protein] <=> H2O + (2E)-Octenoyl-[acp] in the cytosol. (3R)-3-Hydroxybutanoyl-[acyl-carrier-protein] hydro-lyase (EC 2.3.1.86, 4.2.1.61, 4.2.1.58, 4.2.1.59, 2.3.1.85), encoded by bin17.fa_assembly.RAST.CDS.702_mRNA and bin17.fa_assembly.RAST.CDS.702.
- NADH + H+ + (2E)-Octenoyl-[acp] => NAD + Octanoyl-ACP in the cytosol. Octanoyl-[acyl-carrier protein]:malonyl-CoA C-acyltransferase(decarboxylating, oxoacyl- and enoyl-reducing) (EC 2.3.1.86, 1.3.1.9), encoded by bin17.fa_assembly.RAST.CDS.698.
- Octanoyl-ACP + Malonyl-acyl-carrierprotein- => CO2 + 3-oxodecanoyl-acp + ACP in the cytosol. Octanoyl-[acyl-carrier protein]:malonyl-[acyl-carrier-protein] C-acyltransferase (decarboxylating) (EC 2.3.1.86, 2.3.1.41, 2.3.1.179, 2.3.1.180, 2.3.1.85), encoded by (bin17.fa_assembly.RAST.CDS.697 and bin17.fa_assembly.RAST.CDS.697_mRNA) or (bin17.fa_assembly.RAST.CDS.700 and bin17.fa_assembly.RAST.CDS.700_mRNA) or bin17.fa_assembly.RAST.CDS.1977.
- NADP + (R)-3-Hydroxydecanoyl-[acyl-carrier protein] <=> NADPH + H+ + 3-oxodecanoyl-acp in the cytosol. (3R)-3-Hydroxydecanoyl-[acyl-carrier-protein]:NADP+ oxidoreductase (EC 1.1.1.100, 2.3.1.85, 2.3.1.86), encoded by bin17.fa_assembly.RAST.CDS.699.
- CoA + H+ + hexadecanoyl-acp <=> Palmitoyl-CoA + ACP in the cytosol. [Acyl-carrier-protein] acetyltransferase, encoded by bin17.fa_assembly.RAST.CDS.696 and bin17.fa_assembly.RAST.CDS.696_mRNA.
- H+ + Malonyl-CoA + ACP <=> CoA + Malonyl-acyl-carrierprotein- in the cytosol. Malonyl-CoA:[acyl-carrier-protein] S-malonyltransferase (EC 2.3.1.86, 2.3.1.39, 2.3.1.85), encoded by bin17.fa_assembly.RAST.CDS.696 and bin17.fa_assembly.RAST.CDS.2001 and bin17.fa_assembly.RAST.CDS.2001_mRNA and bin17.fa_assembly.RAST.CDS.696_mRNA.
- Butyryl-ACP + Malonyl-acyl-carrierprotein- => CO2 + 3-Oxohexanoyl-[acp] + ACP in the cytosol. butyryl-[acyl-carrier protein]:malonyl-[acyl-carrier-protein] C-acyltransferase (decarboxylating) (EC 2.3.1.86, 2.3.1.41, 2.3.1.179, 2.3.1.180, 2.3.1.85), encoded by (bin17.fa_assembly.RAST.CDS.697 and bin17.fa_assembly.RAST.CDS.697_mRNA) or (bin17.fa_assembly.RAST.CDS.700 and bin17.fa_assembly.RAST.CDS.700_mRNA) or bin17.fa_assembly.RAST.CDS.1977.
- NADP + D-3-Hydroxyhexanoyl-[acp] <=> NADPH + 3-Oxohexanoyl-[acp] in the cytosol. (3R)-3-Hydroxyhexanoyl-[acyl-carrier-protein]:NADP+ oxidoreductase (EC 1.1.1.100, 2.3.1.85, 2.3.1.86), encoded by bin17.fa_assembly.RAST.CDS.699.
- Acetyl-CoA + ACP <=> CoA + Acetyl-ACP in the cytosol. acetyl-CoA:[acyl-carrier-protein] S-acetyltransferase (EC 2.3.1.86, 2.3.1.38, 2.3.1.179, 2.3.1.180, 2.3.1.85), encoded by bin17.fa_assembly.RAST.CDS.2001 and bin17.fa_assembly.RAST.CDS.2001_mRNA.
- Malonyl-acyl-carrierprotein- + Acetyl-ACP => CO2 + Acetoacetyl-ACP + ACP in the cytosol. Acyl-[acyl-carrier-protein]:malonyl-[acyl-carrier-protein] C-acyltransferase (decarboxylating) (EC 2.3.1.86, 2.3.1.41, 2.3.1.179, 2.3.1.180, 2.3.1.85), encoded by (bin17.fa_assembly.RAST.CDS.697 and bin17.fa_assembly.RAST.CDS.697_mRNA) or (bin17.fa_assembly.RAST.CDS.700 and bin17.fa_assembly.RAST.CDS.700_mRNA) or bin17.fa_assembly.RAST.CDS.1977.
- NADP + (R)-3-Hydroxybutanoyl-[acyl-carrier protein] <=> NADPH + Acetoacetyl-ACP in the cytosol. (3R)-3-Hydroxybutanoyl-[acyl-carrier protein]:NADP+ oxidoreductase (EC 1.1.1.100, 2.3.1.85, 2.3.1.86), encoded by bin17.fa_assembly.RAST.CDS.699.
- H+ + Hexanoyl-ACP + Malonyl-acyl-carrierprotein- => CO2 + 3-oxooctanoyl-acp + ACP in the cytosol. hexanoyl-[acyl-carrier protein]:malonyl-[acyl-carrier-protein] C-acyltransferase (decarboxylating) (EC 2.3.1.86, 2.3.1.41, 2.3.1.179, 2.3.1.180, 2.3.1.85), encoded by (bin17.fa_assembly.RAST.CDS.697 and bin17.fa_assembly.RAST.CDS.697_mRNA) or (bin17.fa_assembly.RAST.CDS.700 and bin17.fa_assembly.RAST.CDS.700_mRNA) or bin17.fa_assembly.RAST.CDS.1977.
- NADP + (R)-3-Hydroxyoctanoyl-[acyl-carrier protein] <=> NADPH + H+ + 3-oxooctanoyl-acp in the cytosol. (3R)-3-Hydroxyoctanoyl-[acyl-carrier-protein]:NADP+ oxidoreductase (EC 1.1.1.100, 2.3.1.85, 2.3.1.86), encoded by bin17.fa_assembly.RAST.CDS.699.
- Acetyl-CoA + Malonyl-acyl-carrierprotein- => CoA + CO2 + Acetoacetyl-ACP in the cytosol. FabH (EC 2.3.1.180), encoded by bin17.fa_assembly.RAST.CDS.697.
- Decanoyl-ACP + Malonyl-acyl-carrierprotein- => CO2 + 3-oxododecanoyl-acp + ACP in the cytosol. Decanoyl-[acyl-carrier protein]:malonyl-[acyl-carrier-protein] C-acyltransferase (decarboxylating) (EC 2.3.1.86, 2.3.1.41, 2.3.1.179, 2.3.1.180, 2.3.1.85), encoded by (bin17.fa_assembly.RAST.CDS.697 and bin17.fa_assembly.RAST.CDS.697_mRNA) or (bin17.fa_assembly.RAST.CDS.700 and bin17.fa_assembly.RAST.CDS.700_mRNA) or bin17.fa_assembly.RAST.CDS.1977.
- NADP + D-3-Hydroxydodecanoyl-[acp] <=> NADPH + 3-oxododecanoyl-acp in the cytosol. (3R)-3-Hydroxydodecanoyl-[acyl-carrier-protein]:NADP+ oxidoreductase (EC 1.1.1.100, 2.3.1.85, 2.3.1.86), encoded by bin17.fa_assembly.RAST.CDS.699.
- Dodecanoyl-ACP + Malonyl-acyl-carrierprotein- => CO2 + 3-oxotetradecanoyl-acp + ACP in the cytosol. dodecanoyl-[acyl-carrier-protein]:malonyl-[acyl-carrier-protein] C-acyltransferase (decarboxylating) (EC 2.3.1.86, 2.3.1.41, 2.3.1.179, 2.3.1.180, 2.3.1.85), encoded by (bin17.fa_assembly.RAST.CDS.697 and bin17.fa_assembly.RAST.CDS.697_mRNA) or (bin17.fa_assembly.RAST.CDS.700 and bin17.fa_assembly.RAST.CDS.700_mRNA) or bin17.fa_assembly.RAST.CDS.1977.
- NADP + HMA <=> NADPH + 3-oxotetradecanoyl-acp in the cytosol. (3R)-3-Hydroxytetradecanoyl-[acyl-carrier-protein]:NADP+ oxidoreductase (EC 1.1.1.100, 2.3.1.85, 2.3.1.86), encoded by bin17.fa_assembly.RAST.CDS.699.
- Myristoyl-ACP + Malonyl-acyl-carrierprotein- => CO2 + 3-oxohexadecanoyl-acp + ACP in the cytosol. Tetradecanoyl-[acyl-carrier protein]:malonyl-[acyl-carrier-protein] C-acyltransferase (decarboxylating) (EC 2.3.1.86, 2.3.1.41, 2.3.1.179, 2.3.1.180, 2.3.1.85), encoded by (bin17.fa_assembly.RAST.CDS.697 and bin17.fa_assembly.RAST.CDS.697_mRNA) or (bin17.fa_assembly.RAST.CDS.700 and bin17.fa_assembly.RAST.CDS.700_mRNA) or bin17.fa_assembly.RAST.CDS.1977.
- NADP + R-3-hydroxypalmitoyl-acyl-carrierprotein- <=> NADPH + 3-oxohexadecanoyl-acp in the cytosol. (3R)-3-Hydroxypalmitoyl-[acyl-carrier-protein]:NADP+ oxidoreductase (EC 1.1.1.100, 2.3.1.85, 2.3.1.86), encoded by bin17.fa_assembly.RAST.CDS.699.
- ATP + H2CO3 + Holo-[carboxylase] => ADP + Phosphate + H+ + Carboxybiotin-carboxyl-carrier protein in the cytosol. biotin-carboxyl-carrier-protein:carbon-dioxide ligase (ADP-forming) (EC 6.3.4.14), encoded by bin17.fa_assembly.RAST.CDS.1509 and bin17.fa_assembly.RAST.CDS.701 and bin17.fa_assembly.RAST.CDS.701_mRNA and bin17.fa_assembly.RAST.CDS.1509_mRNA.
- (R)-3-Hydroxybutanoyl-[acyl-carrier protein] <=> H2O + But-2-enoyl-[acyl-carrier protein] in the cytosol. (3R)-3-Hydroxybutanoyl-[acyl-carrier-protein] hydro-lyase (EC 4.2.1.58), encoded by bin17.fa_assembly.RAST.CDS.702_mRNA and bin17.fa_assembly.RAST.CDS.702.
- NADH + 2 H+ + But-2-enoyl-[acyl-carrier protein] => NAD + Butyryl-ACP in the cytosol. Butyryl-[acyl-carrier protein]:malonyl-CoA C-acyltransferase(decarboxylating, oxoacyl- and enoyl-reducing) (EC 2.3.1.86, 1.3.1.9), encoded by bin17.fa_assembly.RAST.CDS.698.
- HMA <=> H2O + (2E)-Tetradecenoyl-[acp] in the cytosol. (3R)-3-Hydroxypalmitoyl-[acyl-carrier-protein] hydro-lyase (EC 2.3.1.86, 4.2.1.59, 2.3.1.85, 4.2.1.61), encoded by bin17.fa_assembly.RAST.CDS.702_mRNA and bin17.fa_assembly.RAST.CDS.702.
- NADH + 2 H+ + (2E)-Tetradecenoyl-[acp] => NAD + Myristoyl-ACP in the cytosol. Tetradecanoyl-[acyl-carrier protein]:malonyl-CoA C-acyltransferase(decarboxylating, oxoacyl- and enoyl-reducing) (EC 2.3.1.86, 1.3.1.9), encoded by bin17.fa_assembly.RAST.CDS.698.
- D-3-Hydroxyhexanoyl-[acp] <=> H2O + (2E)-Hexenoyl-[acp] in the cytosol. (3R)-3-Hydroxybutanoyl-[acyl-carrier-protein] hydro-lyase (EC 2.3.1.86, 4.2.1.59, 4.2.1.58, 2.3.1.85), encoded by bin17.fa_assembly.RAST.CDS.702_mRNA and bin17.fa_assembly.RAST.CDS.702.
- NADH + H+ + (2E)-Hexenoyl-[acp] => NAD + Hexanoyl-ACP in the cytosol. Hexanoyl-[acyl-carrier protein]:malonyl-CoA C-acyltransferase(decarboxylating, oxoacyl- and enoyl-reducing) (EC 2.3.1.86, 1.3.1.9), encoded by bin17.fa_assembly.RAST.CDS.698.
- ATP + CoA + Palmitate => PPi + AMP + H+ + Palmitoyl-CoA in the cytosol. Palmitate:CoA ligase (AMP-forming) (EC 6.2.1.3), encoded by bin17.fa_assembly.RAST.CDS.1034_mRNA and bin17.fa_assembly.RAST.CDS.1001_mRNA and bin17.fa_assembly.RAST.CDS.933_mRNA and bin17.fa_assembly.RAST.CDS.36_mRNA and bin17.fa_assembly.RAST.CDS.575_mRNA and bin17.fa_assembly.RAST.CDS.492 and bin17.fa_assembly.RAST.CDS.1001 and bin17.fa_assembly.RAST.CDS.1034 and bin17.fa_assembly.RAST.CDS.575 and bin17.fa_assembly.RAST.CDS.933 and bin17.fa_assembly.RAST.CDS.36 and bin17.fa_assembly.RAST.CDS.492_mRNA.
- D-3-Hydroxydodecanoyl-[acp] <=> H2O + (2E)-Dodecenoyl-[acp] in the cytosol. (3R)-3-Hydroxybutanoyl-[acyl-carrier-protein] hydro-lyase (EC 2.3.1.86, 4.2.1.61, 4.2.1.58, 4.2.1.59, 2.3.1.85, 4.2.1.60), encoded by bin17.fa_assembly.RAST.CDS.702_mRNA and bin17.fa_assembly.RAST.CDS.702.
- NADH + 2 H+ + (2E)-Dodecenoyl-[acp] => NAD + Dodecanoyl-ACP in the cytosol. Dodecanoyl-[acyl-carrier protein]:malonyl-CoA C-acyltransferase(decarboxylating, oxoacyl- and enoyl-reducing) (EC 2.3.1.86, 1.3.1.9), encoded by bin17.fa_assembly.RAST.CDS.698.
- ATP + Acetyl-CoA + H2CO3 => ADP + Phosphate + H+ + Malonyl-CoA in the cytosol. Acetyl-CoA:carbon-dioxide ligase (ADP-forming) (EC 6.4.1.2), encoded by bin17.fa_assembly.RAST.CDS.330 or (bin17.fa_assembly.RAST.CDS.1738_mRNA and bin17.fa_assembly.RAST.CDS.330 and bin17.fa_assembly.RAST.CDS.1738).
- R-3-hydroxypalmitoyl-acyl-carrierprotein- <=> H2O + (2E)-Hexadecenoyl-[acp] in the cytosol. (3R)-3-Hydroxypalmitoyl-[acyl-carrier-protein] hydro-lyase (EC 2.3.1.86, 2.3.1.85, 4.2.1.61), encoded by bin17.fa_assembly.RAST.CDS.702_mRNA and bin17.fa_assembly.RAST.CDS.702.
- NADH + H+ + (2E)-Hexadecenoyl-[acp] => NAD + hexadecanoyl-acp in the cytosol. Hexadecanoyl-[acyl-carrier protein]:malonyl-CoA C-acyltransferase(decarboxylating, oxoacyl- and enoyl-reducing) (EC 2.3.1.86, 1.3.1.9), encoded by bin17.fa_assembly.RAST.CDS.698.
- (R)-3-Hydroxydecanoyl-[acyl-carrier protein] <=> H2O + H+ + (2E)-Decenoyl-[acp] in the cytosol. (3R)-3-Hydroxybutanoyl-[acyl-carrier-protein] hydro-lyase (EC 4.2.1.61, 2.3.1.86, 4.2.1.58, 2.3.1.85, 4.2.1.60), encoded by bin17.fa_assembly.RAST.CDS.702_mRNA and bin17.fa_assembly.RAST.CDS.702.
- NADH + 2 H+ + (2E)-Decenoyl-[acp] => NAD + Decanoyl-ACP in the cytosol. Decanoyl-[acyl-carrier protein]:malonyl-CoA C-acyltransferase(decarboxylating, oxoacyl- and enoyl-reducing) (EC 2.3.1.86, 1.3.1.9), encoded by bin17.fa_assembly.RAST.CDS.698.

Genes: bin17.fa_assembly.RAST.CDS.702_mRNA, bin17.fa_assembly.RAST.CDS.702, bin17.fa_assembly.RAST.CDS.697, bin17.fa_assembly.RAST.CDS.697_mRNA, bin17.fa_assembly.RAST.CDS.700, bin17.fa_assembly.RAST.CDS.700_mRNA, bin17.fa_assembly.RAST.CDS.1977, bin17.fa_assembly.RAST.CDS.1509, bin17.fa_assembly.RAST.CDS.701, bin17.fa_assembly.RAST.CDS.701_mRNA, bin17.fa_assembly.RAST.CDS.1509_mRNA, bin17.fa_assembly.RAST.CDS.698, bin17.fa_assembly.RAST.CDS.696, bin17.fa_assembly.RAST.CDS.696_mRNA, bin17.fa_assembly.RAST.CDS.699, bin17.fa_assembly.RAST.CDS.2001, bin17.fa_assembly.RAST.CDS.2001_mRNA, bin17.fa_assembly.RAST.CDS.1034_mRNA, bin17.fa_assembly.RAST.CDS.1001_mRNA, bin17.fa_assembly.RAST.CDS.933_mRNA, bin17.fa_assembly.RAST.CDS.36_mRNA, bin17.fa_assembly.RAST.CDS.575_mRNA, bin17.fa_assembly.RAST.CDS.492, bin17.fa_assembly.RAST.CDS.1001, bin17.fa_assembly.RAST.CDS.1034, bin17.fa_assembly.RAST.CDS.575, bin17.fa_assembly.RAST.CDS.933, bin17.fa_assembly.RAST.CDS.36, bin17.fa_assembly.RAST.CDS.492_mRNA, bin17.fa_assembly.RAST.CDS.330, bin17.fa_assembly.RAST.CDS.1738_mRNA, bin17.fa_assembly.RAST.CDS.1738

Subsystem: Fatty acid biosynthesis